# Biosynthesis of cofactors - Pantoea piersonii (part 1 of 2)
KEGG pathway kpie01240
Organism: Pantoea piersonii (Prokaryotes > Bacteria > Enterobacteria > Pantoea)
Projected from a reference pathway through KEGG orthologs, so not all of it need apply to this organism.
Class: Pathway map

Heme biosynthesis, plants and bacteria, glutamate => heme (module M00121, complete in this genome)
1. L-Glutamate => L-Glutamyl-tRNA(Glu). tRNA(Glu) + L-Glutamate + ATP <=> L-Glutamyl-tRNA(Glu) + Diphosphate + AMP (R05578, EC 6.1.1.17). Catalysed by glutamyl-tRNA synthetase: gltX (N5580_04870).
2. L-Glutamyl-tRNA(Glu) => (S)-4-Amino-5-oxopentanoate. L-Glutamyl-tRNA(Glu) + NADPH + H+ <=> (S)-4-Amino-5-oxopentanoate + tRNA(Glu) + NADP+ (R04109, EC 1.2.1.70). Catalysed by glutamyl-tRNA reductase: hemA (N5580_10195).
3. (S)-4-Amino-5-oxopentanoate => 5-Aminolevulinate. 5-Aminolevulinate <=> (S)-4-Amino-5-oxopentanoate (R02272, EC 5.4.3.8). Catalysed by glutamate-1-semialdehyde 2,1-aminomutase: hemL (N5580_14890).
4. 5-Aminolevulinate => Porphobilinogen. 2 5-Aminolevulinate <=> Porphobilinogen + 2 H2O (R00036, EC 4.2.1.24). Catalysed by porphobilinogen synthase: hemB (N5580_00800).
5. Porphobilinogen => Hydroxymethylbilane. 4 Porphobilinogen + H2O <=> Hydroxymethylbilane + 4 Ammonia (R00084, EC 2.5.1.61). Catalysed by hydroxymethylbilane synthase: hemC (N5580_17385).
6. Hydroxymethylbilane => Uroporphyrinogen III. Hydroxymethylbilane <=> Uroporphyrinogen III + H2O (R03165, EC 4.2.1.75). Catalysed by uroporphyrinogen-III synthase: hemD (N5580_17390).
7. Uroporphyrinogen III => Coproporphyrinogen III. Uroporphyrinogen III <=> Coproporphyrinogen III + 4 CO2 (R03197, EC 4.1.1.37). Catalysed by uroporphyrinogen decarboxylase: hemE (N5580_17020).
8. Coproporphyrinogen III => Protoporphyrinogen IX. Coproporphyrinogen III + Oxygen <=> Protoporphyrinogen IX + 2 CO2 + 2 H2O (R03220, EC 1.3.3.3). Catalysed by coproporphyrinogen III oxidase: hemF (N5580_04725). Alternatively: Coproporphyrinogen III + 2 S-Adenosyl-L-methionine <=> Protoporphyrinogen IX + 2 CO2 + 2 L-Methionine + 2 5'-Deoxyadenosine (R06895, EC 1.3.98.3). Catalysed by oxygen-independent coproporphyrinogen III oxidase: hemN (N5580_18105).
9. Protoporphyrinogen IX => Protoporphyrin. Protoporphyrinogen IX + 3 Quinone <=> Protoporphyrin + 3 Hydroquinone (R09489, EC 1.3.5.3). Catalysed by menaquinone-dependent protoporphyrinogen oxidase: hemG (N5580_17175).
10. Protoporphyrin => Heme. Protoporphyrin + Fe2+ <=> Heme + 2 H+ (R00310, EC 4.98.1.1). Catalysed by protoporphyrin/coproporphyrin ferrochelatase: hemH (N5580_13475).

Pimeloyl-ACP biosynthesis, BioC-BioH pathway, malonyl-ACP => pimeloyl-ACP (module M00572, complete in this genome)
1. Malonyl-[acyl-carrier protein] => Malonyl-[acp] methyl ester. S-Adenosyl-L-methionine + Malonyl-[acyl-carrier protein] <=> S-Adenosyl-L-homocysteine + Malonyl-[acp] methyl ester (R09543, EC 2.1.1.197). Catalysed by malonyl-CoA O-methyltransferase: bioC (N5580_12235).
2. Malonyl-[acp] methyl ester => 3-Ketoglutaryl-[acp] methyl ester. Malonyl-[acp] methyl ester + Malonyl-[acyl-carrier protein] <=> 3-Ketoglutaryl-[acp] methyl ester + CO2 + Acyl-carrier protein (R10115, EC 2.3.1.179, 2.3.1.41). Catalysed by 3-oxoacyl-[acyl-carrier-protein] synthase I: fabB (N5580_05290); 3-oxoacyl-[acyl-carrier-protein] synthase II: fabF (N5580_10845).
3. 3-Ketoglutaryl-[acp] methyl ester => 3-Hydroxyglutaryl-[acp] methyl ester. 3-Ketoglutaryl-[acp] methyl ester + NADPH + H+ <=> 3-Hydroxyglutaryl-[acp] methyl ester + NADP+ (R10116, EC 1.1.1.100). Catalysed by 3-oxoacyl-[acyl-carrier protein] reductase: fabG (N5580_10855), N5580_16040, N5580_21575.
4. 3-Hydroxyglutaryl-[acp] methyl ester => Enoylglutaryl-[acp] methyl ester. 3-Hydroxyglutaryl-[acp] methyl ester <=> Enoylglutaryl-[acp] methyl ester + H2O (R10117, EC 4.2.1.59). Catalysed by 3-hydroxyacyl-[acyl-carrier-protein] dehydratase: fabZ (N5580_14775).
5. Enoylglutaryl-[acp] methyl ester => Glutaryl-[acp] methyl ester. Enoylglutaryl-[acp] methyl ester + NADPH + H+ <=> Glutaryl-[acp] methyl ester + NADP+ (R10118, EC 1.3.1.10). Catalysed by enoyl-[acyl-carrier protein] reductase I: fabI (N5580_08150).
6. Glutaryl-[acp] methyl ester => 3-Ketopimeloyl-[acp] methyl ester. Glutaryl-[acp] methyl ester + Malonyl-[acyl-carrier protein] <=> 3-Ketopimeloyl-[acp] methyl ester + CO2 + Acyl-carrier protein (R10119, EC 2.3.1.179, 2.3.1.41). Catalysed by 3-oxoacyl-[acyl-carrier-protein] synthase I: fabB; 3-oxoacyl-[acyl-carrier-protein] synthase II: fabF.
7. 3-Ketopimeloyl-[acp] methyl ester => 3-Hydroxypimeloyl-[acp] methyl ester. 3-Ketopimeloyl-[acp] methyl ester + NADPH + H+ <=> 3-Hydroxypimeloyl-[acp] methyl ester + NADP+ (R10120, EC 1.1.1.100). Catalysed by 3-oxoacyl-[acyl-carrier protein] reductase: fabG, N5580_16040, N5580_21575.
8. 3-Hydroxypimeloyl-[acp] methyl ester => Enoylpimeloyl-[acp] methyl ester. 3-Hydroxypimeloyl-[acp] methyl ester <=> Enoylpimeloyl-[acp] methyl ester + H2O (R10121, EC 4.2.1.59). Catalysed by 3-hydroxyacyl-[acyl-carrier-protein] dehydratase: fabZ.
9. Enoylpimeloyl-[acp] methyl ester => Pimeloyl-[acyl-carrier protein] methyl ester. Enoylpimeloyl-[acp] methyl ester + NADPH + H+ <=> Pimeloyl-[acyl-carrier protein] methyl ester + NADP+ (R10122, EC 1.3.1.10). Catalysed by enoyl-[acyl-carrier protein] reductase I: fabI.
10. Pimeloyl-[acyl-carrier protein] methyl ester => Pimeloyl-[acyl-carrier protein]. Pimeloyl-[acyl-carrier protein] methyl ester + H2O <=> Pimeloyl-[acyl-carrier protein] + Methanol (R09725, EC 3.1.1.85). Catalysed by pimeloyl-[acyl-carrier protein] methyl ester esterase: bioH (N5580_01135).

Riboflavin biosynthesis, plants and bacteria, GTP => riboflavin/FMN/FAD (module M00125, complete in this genome)
1. GTP => 2,5-Diamino-6-(5-phospho-D-ribosylamino)pyrimidin-4(3H)-one. GTP + 4 H2O <=> Formate + 2,5-Diamino-6-(5-phospho-D-ribosylamino)pyrimidin-4(3H)-one + 2 Orthophosphate (R00425, EC 3.5.4.25). Catalysed by GTP cyclohydrolase II: ribA (N5580_08045).
2. 2,5-Diamino-6-(5-phospho-D-ribosylamino)pyrimidin-4(3H)-one => 5-Amino-6-(5'-phosphoribosylamino)uracil. 2,5-Diamino-6-(5-phospho-D-ribosylamino)pyrimidin-4(3H)-one + H2O <=> 5-Amino-6-(5'-phosphoribosylamino)uracil + Ammonia (R03459, EC 3.5.4.26). Catalysed by diaminohydroxyphosphoribosylaminopyrimidine deaminase / 5-amino-6-(5-phosphoribosylamino)uracil reductase: ribD (N5580_13810).
3. 5-Amino-6-(5'-phosphoribosylamino)uracil => 5-Amino-6-(5'-phospho-D-ribitylamino)uracil. 5-Amino-6-(5'-phospho-D-ribitylamino)uracil + NADP+ <=> 5-Amino-6-(5'-phosphoribosylamino)uracil + NADPH + H+ (R03458, EC 1.1.1.193). Catalysed by diaminohydroxyphosphoribosylaminopyrimidine deaminase / 5-amino-6-(5-phosphoribosylamino)uracil reductase: ribD.
4. 5-Amino-6-(5'-phospho-D-ribitylamino)uracil => 5-Amino-6-(1-D-ribitylamino)uracil. 5-Amino-6-(5'-phospho-D-ribitylamino)uracil + H2O <=> 5-Amino-6-(1-D-ribitylamino)uracil + Orthophosphate (R07280, EC 3.1.3.104). Catalysed by FMN hydrolase / 5-amino-6-(5-phospho-D-ribitylamino)uracil phosphatase: N5580_12840; FMN hydrolase / 5-amino-6-(5-phospho-D-ribitylamino)uracil phosphatase: yigB (N5580_17355).
5. New starting compound: D-Ribulose 5-phosphate => L-3,4-Dihydroxybutan-2-one 4-phosphate. D-Ribulose 5-phosphate <=> L-3,4-Dihydroxybutan-2-one 4-phosphate + Formate (R07281, EC 4.1.99.12). Catalysed by 3,4-dihydroxy 2-butanone 4-phosphate synthase: ribB (N5580_02605).
6. 5-Amino-6-(1-D-ribitylamino)uracil + L-3,4-Dihydroxybutan-2-one 4-phosphate => 6,7-Dimethyl-8-(D-ribityl)lumazine. 5-Amino-6-(1-D-ribitylamino)uracil + L-3,4-Dihydroxybutan-2-one 4-phosphate <=> 6,7-Dimethyl-8-(D-ribityl)lumazine + 2 H2O + Orthophosphate (R04457, EC 2.5.1.78). Catalysed by 6,7-dimethyl-8-ribityllumazine synthase: ribE (N5580_13805).
7. 6,7-Dimethyl-8-(D-ribityl)lumazine => Riboflavin. 2 6,7-Dimethyl-8-(D-ribityl)lumazine <=> Riboflavin + 5-Amino-6-(1-D-ribitylamino)uracil (R00066, EC 2.5.1.9). Catalysed by riboflavin synthase: N5580_09735.
8. Riboflavin => FMN. ATP + Riboflavin <=> ADP + FMN (R00549, EC 2.7.1.26). Catalysed by riboflavin kinase / FMN adenylyltransferase: ribF (N5580_15440).
9. FMN => FAD. ATP + FMN <=> Diphosphate + FAD (R00161, EC 2.7.7.2). Catalysed by riboflavin kinase / FMN adenylyltransferase: ribF.

Ubiquinone biosynthesis, prokaryotes, chorismate (+ polyprenyl-PP) => ubiquinol (module M00117, complete in this genome)
1. Chorismate <=> 4-Hydroxybenzoate. 4-Hydroxybenzoate + Pyruvate <=> Chorismate (R01302, EC 4.1.3.40). Catalysed by chorismate lyase: ubiC (N5580_16910).
2. 4-Hydroxybenzoate + all-trans-Polyprenyl diphosphate => 4-Hydroxy-3-polyprenylbenzoate. all-trans-Polyprenyl diphosphate + 4-Hydroxybenzoate <=> 4-Hydroxy-3-polyprenylbenzoate + Diphosphate (R05000, EC 2.5.1.39). Catalysed by 4-hydroxybenzoate polyprenyltransferase: ubiA (N5580_16905).
3. 4-Hydroxy-3-polyprenylbenzoate => 2-Polyprenylphenol. 2-Polyprenylphenol + CO2 <=> 4-Hydroxy-3-polyprenylbenzoate (R04985, EC 4.1.1.98). Catalysed by 4-hydroxy-3-polyprenylbenzoate decarboxylase: ubiD (N5580_17210); flavin prenyltransferase: N5580_05370.
4. 2-Polyprenylphenol => 2-Polyprenyl-6-hydroxyphenol. 2-Polyprenylphenol + NADPH + H+ + Oxygen <=> 2-Polyprenyl-6-hydroxyphenol + NADP+ + H2O (R08768, EC 1.14.13.240). Catalysed by 2-polyprenylphenol 6-hydroxylase: ubiI (N5580_03375).
5. 2-Polyprenyl-6-hydroxyphenol => 2-Polyprenyl-6-methoxyphenol. 2-Polyprenyl-6-hydroxyphenol + S-Adenosyl-L-methionine <=> 2-Polyprenyl-6-methoxyphenol + S-Adenosyl-L-homocysteine (R08769, EC 2.1.1.222). Catalysed by 2-polyprenyl-6-hydroxyphenyl methylase / 3-demethylubiquinone-9 3-methyltransferase: ubiG (N5580_05555).
6. 2-Polyprenyl-6-methoxyphenol => 2-Methoxy-6-all-trans-polyprenyl-1,4-benzoquinol. 2-Polyprenyl-6-methoxyphenol + Oxygen <=> 2-Methoxy-6-all-trans-polyprenyl-1,4-benzoquinol + H2O (R12658, EC 1.14.13.-). Catalysed by 2-octaprenyl-6-methoxyphenol hydroxylase: ubiH (N5580_03370).
7. 2-Methoxy-6-all-trans-polyprenyl-1,4-benzoquinol => 5-Methoxy-2-methyl-3-(all-trans-polyprenyl)benzene-1,4-diol. S-Adenosyl-L-methionine + 2-Methoxy-6-all-trans-polyprenyl-1,4-benzoquinol <=> S-Adenosyl-L-homocysteine + 5-Methoxy-2-methyl-3-(all-trans-polyprenyl)benzene-1,4-diol (R09737, EC 2.1.1.201). Catalysed by demethylmenaquinone methyltransferase / 2-methoxy-6-polyprenyl-1,4-benzoquinol methylase: ubiE (N5580_17255).
8. 5-Methoxy-2-methyl-3-(all-trans-polyprenyl)benzene-1,4-diol => 3-Demethylubiquinol. 5-Methoxy-2-methyl-3-(all-trans-polyprenyl)benzene-1,4-diol + Reduced acceptor + Oxygen <=> 3-Demethylubiquinol + Acceptor + H2O (R12067, EC 1.14.99.60). Catalysed by 3-demethoxyubiquinol 3-hydroxylase: ubiF (N5580_12650).
9. 3-Demethylubiquinol => Ubiquinol. S-Adenosyl-L-methionine + 3-Demethylubiquinol <=> S-Adenosyl-L-homocysteine + Ubiquinol (R12657, EC 2.1.1.64). Catalysed by 2-polyprenyl-6-hydroxyphenyl methylase / 3-demethylubiquinone-9 3-methyltransferase: ubiG.

Tetrahydrofolate biosynthesis, GTP => THF (module M00126, complete in this genome)
1. GTP => Formamidopyrimidine nucleoside triphosphate. GTP + H2O <=> Formamidopyrimidine nucleoside triphosphate (R00428, EC 3.5.4.16). Catalysed by GTP cyclohydrolase IA: folE (N5580_05810).
2. Formamidopyrimidine nucleoside triphosphate => 2,5-Diaminopyrimidine nucleoside triphosphate. Formamidopyrimidine nucleoside triphosphate + H2O <=> 2,5-Diaminopyrimidine nucleoside triphosphate + Formate (R05046, EC 3.5.4.16). Catalysed by GTP cyclohydrolase IA: folE.
3. 2,5-Diaminopyrimidine nucleoside triphosphate <=> 2,5-Diamino-6-(5'-triphosphoryl-3',4'-trihydroxy-2'-oxopentyl)-amino-4-oxopyrimidine (R05048, EC 3.5.4.16). Catalysed by GTP cyclohydrolase IA: folE.
4. 2,5-Diamino-6-(5'-triphosphoryl-3',4'-trihydroxy-2'-oxopentyl)-amino-4-oxopyrimidine => 7,8-Dihydroneopterin 3'-triphosphate. 7,8-Dihydroneopterin 3'-triphosphate + H2O <=> 2,5-Diamino-6-(5'-triphosphoryl-3',4'-trihydroxy-2'-oxopentyl)-amino-4-oxopyrimidine (R04639, EC 3.5.4.16). Catalysed by GTP cyclohydrolase IA: folE.
5. 7,8-Dihydroneopterin 3'-triphosphate => Dihydroneopterin phosphate. 7,8-Dihydroneopterin 3'-triphosphate + H2O <=> Dihydroneopterin phosphate + Diphosphate (R04638, EC 3.6.1.67). Catalysed by dihydroneopterin triphosphate diphosphatase: nudB (N5580_07340).
6. Dihydroneopterin phosphate => 7,8-Dihydroneopterin. Reaction R04621. No gene is listed for this step.
  Alternative to steps 5-6: 7,8-Dihydroneopterin 3'-triphosphate => 7,8-Dihydroneopterin. 7,8-Dihydroneopterin 3'-triphosphate + 3 H2O <=> 7,8-Dihydroneopterin + 3 Orthophosphate (R04620, EC 3.1.3.1). Catalysed by alkaline phosphatase: phoA (N5580_10710).
7. 7,8-Dihydroneopterin => 6-(Hydroxymethyl)-7,8-dihydropterin. 7,8-Dihydroneopterin <=> Glycolaldehyde + 6-(Hydroxymethyl)-7,8-dihydropterin (R03504, EC 4.1.2.25). Catalysed by 7,8-dihydroneopterin aldolase/epimerase/oxygenase: folB (N5580_02565).
8. 6-(Hydroxymethyl)-7,8-dihydropterin => 6-Hydroxymethyl-7,8-dihydropterin diphosphate. ATP + 6-(Hydroxymethyl)-7,8-dihydropterin <=> AMP + 6-Hydroxymethyl-7,8-dihydropterin diphosphate (R03503, EC 2.7.6.3). Catalysed by 2-amino-4-hydroxy-6-hydroxymethyldihydropteridine diphosphokinase: folK (N5580_14950).
9. From the product of step 7: 6-(Hydroxymethyl)-7,8-dihydropterin => Dihydropteroate. 6-(Hydroxymethyl)-7,8-dihydropterin + 4-Aminobenzoate <=> Dihydropteroate + H2O (R03066, EC 2.5.1.15). Catalysed by dihydropteroate synthase: folP (N5580_16110).
10. From the product of step 8: 6-Hydroxymethyl-7,8-dihydropterin diphosphate => Dihydropteroate. 6-Hydroxymethyl-7,8-dihydropterin diphosphate + 4-Aminobenzoate <=> Diphosphate + Dihydropteroate (R03067, EC 2.5.1.15). Catalysed by dihydropteroate synthase: folP.
11. Dihydropteroate => Dihydrofolate. ATP + Dihydropteroate + L-Glutamate <=> ADP + Orthophosphate + Dihydrofolate (R02237, EC 6.3.2.12, 6.3.2.17). Catalysed by dihydrofolate synthase / folylpolyglutamate synthase: folC (N5580_05350).
12. Dihydrofolate <=> Tetrahydrofolate. Tetrahydrofolate + NAD+ <=> Dihydrofolate + NADH + H+ (R00936, EC 1.5.1.3). Catalysed by dihydrofolate reductase: folA (N5580_15390). Alternatively: Tetrahydrofolate + NADP+ <=> Dihydrofolate + NADPH + H+ (R00939, EC 1.5.1.3). Catalysed by dihydrofolate reductase: folA.

Siroheme biosynthesis, glutamyl-tRNA => siroheme (module M00846, complete in this genome)
1. L-Glutamyl-tRNA(Glu) => (S)-4-Amino-5-oxopentanoate. Reaction R04109 (hemA), as in step 2 of module M00121.
2. (S)-4-Amino-5-oxopentanoate => 5-Aminolevulinate. Reaction R02272 (hemL), as in step 3 of module M00121.
3. 5-Aminolevulinate => Porphobilinogen. Reaction R00036 (hemB), as in step 4 of module M00121.
4. Porphobilinogen => Hydroxymethylbilane. Reaction R00084 (hemC), as in step 5 of module M00121.
5. Hydroxymethylbilane => Uroporphyrinogen III. Reaction R03165 (hemD), as in step 6 of module M00121.
6. Uroporphyrinogen III => Precorrin 2. 2 S-Adenosyl-L-methionine + Uroporphyrinogen III <=> 2 S-Adenosyl-L-homocysteine + Precorrin 2 (R03194, EC 2.1.1.107). Catalysed by uroporphyrin-III C-methyltransferase / precorrin-2 dehydrogenase / sirohydrochlorin ferrochelatase: cysG (N5580_01270), cysG (N5580_03620); uroporphyrin-III C-methyltransferase: cobA (N5580_10080); uroporphyrin-III C-methyltransferase: hemX (N5580_17395).
7. Precorrin 2 => Sirohydrochlorin. Precorrin 2 + NAD+ <=> Sirohydrochlorin + NADH + H+ (R03947, EC 1.3.1.76). Catalysed by uroporphyrin-III C-methyltransferase / precorrin-2 dehydrogenase / sirohydrochlorin ferrochelatase: cysG.
8. Sirohydrochlorin => Siroheme. Siroheme + 2 H+ <=> Fe2+ + Sirohydrochlorin (R02864, EC 4.99.1.4). Catalysed by uroporphyrin-III C-methyltransferase / precorrin-2 dehydrogenase / sirohydrochlorin ferrochelatase: cysG.

Ubiquinone biosynthesis, O2-independent, prokaryotes, chorismate (+ polyprenyl-PP) => ubiquinol (module M00989, complete in this genome)
1. Chorismate <=> 4-Hydroxybenzoate. Reaction R01302 (ubiC), as in step 1 of module M00117.
2. 4-Hydroxybenzoate + all-trans-Polyprenyl diphosphate => 4-Hydroxy-3-polyprenylbenzoate. Reaction R05000 (ubiA), as in step 2 of module M00117.
3. 4-Hydroxy-3-polyprenylbenzoate => 2-Polyprenylphenol. Reaction R04985 (ubiD, N5580_05370), as in step 3 of module M00117.
4. 2-Polyprenylphenol => 2-Polyprenyl-6-hydroxyphenol. 2-Polyprenylphenol + Prephenate + Acceptor <=> 2-Polyprenyl-6-hydroxyphenol + Phenylpyruvate + CO2 + Reduced acceptor (R13439, EC 1.97.1.15). Catalysed by 2-(all-trans-polyprenyl)phenol 6-hydroxylase (prephenate) UbiU: N5580_16020; 2-(all-trans-polyprenyl)phenol 6-hydroxylase (prephenate) UbiV: N5580_16025.
5. 2-Polyprenyl-6-hydroxyphenol => 2-Polyprenyl-6-methoxyphenol. Reaction R08769 (ubiG), as in step 5 of module M00117.
6. 2-Polyprenyl-6-methoxyphenol => 2-Methoxy-6-all-trans-polyprenyl-1,4-benzoquinol. 2-Polyprenyl-6-methoxyphenol + Prephenate + Acceptor <=> 2-Methoxy-6-all-trans-polyprenyl-1,4-benzoquinol + Phenylpyruvate + CO2 + Reduced acceptor (R13440, EC 1.97.1.15). Catalysed by 2-(all-trans-polyprenyl)phenol 6-hydroxylase (prephenate) UbiU: N5580_16020; 2-(all-trans-polyprenyl)phenol 6-hydroxylase (prephenate) UbiV: N5580_16025.
7. 2-Methoxy-6-all-trans-polyprenyl-1,4-benzoquinol => 5-Methoxy-2-methyl-3-(all-trans-polyprenyl)benzene-1,4-diol. Reaction R09737 (ubiE), as in step 7 of module M00117.
8. 5-Methoxy-2-methyl-3-(all-trans-polyprenyl)benzene-1,4-diol => 3-Demethylubiquinol. 5-Methoxy-2-methyl-3-(all-trans-polyprenyl)benzene-1,4-diol + Prephenate + Acceptor <=> 3-Demethylubiquinol + Phenylpyruvate + CO2 + Reduced acceptor (R13441, EC 1.97.1.15). Catalysed by 2-(all-trans-polyprenyl)phenol 6-hydroxylase (prephenate) UbiU: N5580_16020; 2-(all-trans-polyprenyl)phenol 6-hydroxylase (prephenate) UbiV: N5580_16025.
9. 3-Demethylubiquinol => Ubiquinol. Reaction R12657 (ubiG), as in step 9 of module M00117.

Pyridoxal phosphate biosynthesis, erythrose-4P => pyridoxal-P (module M00124, complete in this genome)
1. D-Erythrose 4-phosphate <=> 4-Phospho-D-erythronate. D-Erythrose 4-phosphate + NAD+ + H2O <=> 4-Phospho-D-erythronate + NADH + H+ (R01825, EC 1.2.1.72). Catalysed by D-erythrose 4-phosphate dehydrogenase: epd (N5580_03300).
2. 4-Phospho-D-erythronate <=> 2-Oxo-3-hydroxy-4-phosphobutanoate. 4-Phospho-D-erythronate + NAD+ <=> 2-Oxo-3-hydroxy-4-phosphobutanoate + NADH + H+ (R04210, EC 1.1.1.290). Catalysed by erythronate-4-phosphate dehydrogenase: pdxB (N5580_05325).
3. 2-Oxo-3-hydroxy-4-phosphobutanoate <=> O-Phospho-4-hydroxy-L-threonine. O-Phospho-4-hydroxy-L-threonine + 2-Oxoglutarate <=> 2-Oxo-3-hydroxy-4-phosphobutanoate + L-Glutamate (R05085, EC 2.6.1.52). Catalysed by phosphoserine aminotransferase: serC (N5580_11560).
4. O-Phospho-4-hydroxy-L-threonine => 2-Amino-3-oxo-4-phosphonooxybutyrate. O-Phospho-4-hydroxy-L-threonine + NAD+ <=> 2-Amino-3-oxo-4-phosphonooxybutyrate + NADH + H+ (R05681, EC 1.1.1.262). Catalysed by 4-hydroxythreonine-4-phosphate dehydrogenase: pdxA (N5580_15370).
5. 2-Amino-3-oxo-4-phosphonooxybutyrate => 3-Amino-2-oxopropyl phosphate. 2-Amino-3-oxo-4-phosphonooxybutyrate <=> 3-Amino-2-oxopropyl phosphate + CO2 (R07406, EC 1.1.1.262). Catalysed by 4-hydroxythreonine-4-phosphate dehydrogenase: pdxA.
6. 3-Amino-2-oxopropyl phosphate => Pyridoxine phosphate. 3-Amino-2-oxopropyl phosphate + 1-Deoxy-D-xylulose 5-phosphate <=> Pyridoxine phosphate + Orthophosphate + 2 H2O (R05838, EC 2.6.99.2). Catalysed by pyridoxine 5-phosphate synthase: pdxJ (N5580_04255).
7. Pyridoxine phosphate => Pyridoxal phosphate. Pyridoxine phosphate + Oxygen <=> Hydrogen peroxide + Pyridoxal phosphate (R00278, EC 1.4.3.5). Catalysed by pyridoxamine 5'-phosphate oxidase: pdxH (N5580_09615).

De novo pyrimidine biosynthesis, glutamine (+ PRPP) => UMP (module M00051, complete in this genome)
1. L-Glutamine => Carbamoyl phosphate. 2 ATP + L-Glutamine + HCO3- + H2O <=> 2 ADP + Orthophosphate + L-Glutamate + Carbamoyl phosphate (R00575, EC 6.3.5.5). Catalysed by carbamoyl-phosphate synthase large subunit: carB (N5580_15405); carbamoyl-phosphate synthase small subunit: carA (N5580_15410).
2. Carbamoyl phosphate => N-Carbamoyl-L-aspartate. Carbamoyl phosphate + L-Aspartate <=> Orthophosphate + N-Carbamoyl-L-aspartate (R01397, EC 2.1.3.2). Catalysed by aspartate carbamoyltransferase catalytic subunit: pyrB (N5580_15965); aspartate carbamoyltransferase regulatory subunit: pyrI (N5580_15970).
3. N-Carbamoyl-L-aspartate => (S)-Dihydroorotate. (S)-Dihydroorotate + H2O <=> N-Carbamoyl-L-aspartate (R01993, EC 3.5.2.3). Catalysed by dihydroorotase: N5580_02150, pyrC (N5580_11000).
4. (S)-Dihydroorotate => Orotate. (S)-Dihydroorotate + Quinone <=> Orotate + Hydroquinone (R01868, EC 1.3.5.2). Catalysed by dihydroorotate dehydrogenase: pyrD (N5580_11395).
5. Orotate + 5-Phospho-alpha-D-ribose 1-diphosphate => Orotidine 5'-phosphate. Orotidine 5'-phosphate + Diphosphate <=> Orotate + 5-Phospho-alpha-D-ribose 1-diphosphate (R01870, EC 2.4.2.10). Catalysed by orotate phosphoribosyltransferase: pyrE (N5580_17965).
6. Orotidine 5'-phosphate => UMP. Orotidine 5'-phosphate <=> UMP + CO2 (R00965, EC 4.1.1.23). Catalysed by orotidine-5'-phosphate decarboxylase: pyrF (N5580_08065).

Pyrimidine ribonucleotide biosynthesis, UMP => UDP/UTP,CDP/CTP (module M00052, complete in this genome)
1. UMP <=> UDP. ATP + UMP <=> ADP + UDP (R00158, EC 2.7.4.22). Catalysed by uridylate kinase: pyrH (N5580_14820).
2. UDP <=> UTP. ATP + UDP <=> ADP + UTP (R00156, EC 2.7.4.6). Catalysed by nucleoside-diphosphate kinase: ndk (N5580_04395).
